One subsystem of IAI1 (AuReMe/MeneVal), a genome-scale metabolic model of an organism or community that the file does not name: 6 reactions and 5 genes.

reaction | equation | compartment | EC | gene rule | PMID
quinolinate synthase, L-aspartate oxidase (B protein) subunit | L-aspartate + dioxygen → H+ + 2-iminosuccinate + hydrogen peroxide | cytosol | - | (ECIAI1_2688) or (ECIAI1_0718) | -
quinolinate synthase, subunit A | 2-iminosuccinate + glycerone phosphate → quinolinate + 2 H2O + phosphate | cytosol | - | ECIAI1_0718 | -
quinolinate phosphoribosyltransferase | 5-phospho-α-D-ribose 1-diphosphate + quinolinate + 2 H+ → CO2 + β-nicotinate D-ribonucleotide + diphosphate | cytosol | - | ECIAI1_0106 | -
nicotinic acid mononucleotide adenylyltransferase, NAD(P)-dependent | β-nicotinate D-ribonucleotide + ATP + H+ → diphosphate + nicotinate adenine dinucleotide | cytosol | - | ECIAI1_0623 | -
NAD synthetase, NH3/glutamine-dependent | ATP + L-glutamine + nicotinate adenine dinucleotide + H2O → H+ + L-glutamate + AMP + diphosphate + NAD+ | cytosol | - | ECIAI1_1801 | -
NAD synthetase, NH3/glutamine-dependent | nicotinate adenine dinucleotide + ammonium + ATP → H+ + AMP + diphosphate + NAD+ | cytosol | - | ECIAI1_1801 | -

Genes: ECIAI1_2688, ECIAI1_0718, ECIAI1_1801, ECIAI1_0623, ECIAI1_0106

Subsystem: NAD de novo biosynthesis I (from aspartate)